One subsystem of AGORA2 Helicobacter pylori HP116Bi, a genome-scale metabolic model of Helicobacter pylori HP116Bi, version 2.01: 4 reactions and 4 genes.
Reactions are grouped by the subsystem they have in other AGORA2 strains.

reaction | equation | compartment | EC | gene rule | PMID
adenylsuccinate lyase | N6-(1,2-Dicarboxyethyl)-AMP <=> AMP + Fumarate | cytoplasm | 4.3.2.2 | WP_001981903.1 or HMPREF1437_RS09330 or WP_001981903.1 or HMPREF1437_RS09330 | -
adenylosuccinate lyase | (S)-2-[5-Amino-1-(5-phospho-D-ribosyl)imidazole-4-carboxamido]succinate <=> 5-Amino-1-(5-Phospho-D-ribosyl)imidazole-4-carboxamide + Fumarate | cytoplasm | 4.3.2.2 | HMPREF1437_RS09330 or WP_001981903.1 or HMPREF1437_RS09330 or WP_001981903.1 | -
phosphoribosylglycinamide synthetase | ATP + Glycine + 5-Phospho-beta-D-ribosylamine => ADP + N1-(5-Phospho-D-ribosyl)glycinamide + H+ + phosphate | cytoplasm | 6.3.4.13 | 1159065.3.1440.peg | -
phosphoribosylaminoimidazole synthase | ATP + 2-(Formamido)-N1-(5-phospho-D-ribosyl)acetamidine => ADP + 5-amino-1-(5-phospho-D-ribosyl)imidazole + 2 H+ + phosphate | cytoplasm | 6.3.3.1 | 1159065.3.911_11.peg | -

Subsystem: Purine synthesis